Pathway: Folate biosynthesis - Ralstonia pickettii 12D
KEGG pathway rpf00790
Organism: Ralstonia pickettii 12D (Prokaryotes > Bacteria > Betaproteobacteria > Ralstonia)
The steps and any description are KEGG's general ones. This genome's genes are matched to them by orthology.
Class: Metabolism > Metabolism of cofactors and vitamins

## Tetrahydrofolate biosynthesis, GTP => THF (module M00126, complete in this genome)
1. GTP => Formamidopyrimidine nucleoside triphosphate. GTP + H2O <=> Formamidopyrimidine nucleoside triphosphate (R00428, EC 3.5.4.16). Catalysed by GTP cyclohydrolase IB: Rpic12D_2032.
2. Formamidopyrimidine nucleoside triphosphate => 2,5-Diaminopyrimidine nucleoside triphosphate. Formamidopyrimidine nucleoside triphosphate + H2O <=> 2,5-Diaminopyrimidine nucleoside triphosphate + Formate (R05046, EC 3.5.4.16). Catalysed by GTP cyclohydrolase IB: Rpic12D_2032.
3. 2,5-Diaminopyrimidine nucleoside triphosphate <=> 2,5-Diamino-6-(5'-triphosphoryl-3',4'-trihydroxy-2'-oxopentyl)-amino-4-oxopyrimidine (R05048, EC 3.5.4.16). Catalysed by GTP cyclohydrolase IB: Rpic12D_2032.
4. 2,5-Diamino-6-(5'-triphosphoryl-3',4'-trihydroxy-2'-oxopentyl)-amino-4-oxopyrimidine => 7,8-Dihydroneopterin 3'-triphosphate. 7,8-Dihydroneopterin 3'-triphosphate + H2O <=> 2,5-Diamino-6-(5'-triphosphoryl-3',4'-trihydroxy-2'-oxopentyl)-amino-4-oxopyrimidine (R04639, EC 3.5.4.16). Catalysed by GTP cyclohydrolase IB: Rpic12D_2032.
5. 7,8-Dihydroneopterin 3'-triphosphate => Dihydroneopterin phosphate. 7,8-Dihydroneopterin 3'-triphosphate + H2O <=> Dihydroneopterin phosphate + Diphosphate (R04638, EC 3.6.1.67). Catalysed by dihydroneopterin triphosphate diphosphatase: Rpic12D_0358.
6. Dihydroneopterin phosphate => 7,8-Dihydroneopterin. Reaction R04621. No gene is listed for this step.
Alternative to steps 5-6: 7,8-Dihydroneopterin 3'-triphosphate => 7,8-Dihydroneopterin. 7,8-Dihydroneopterin 3'-triphosphate + 3 H2O <=> 7,8-Dihydroneopterin + 3 Orthophosphate (R04620, EC 3.1.3.1). Catalysed by alkaline phosphatase: Rpic12D_3330, Rpic12D_3331; alkaline phosphatase D: Rpic12D_0869.
7. 7,8-Dihydroneopterin => 6-(Hydroxymethyl)-7,8-dihydropterin. 7,8-Dihydroneopterin <=> Glycolaldehyde + 6-(Hydroxymethyl)-7,8-dihydropterin (R03504, EC 4.1.2.25). Catalysed by 7,8-dihydroneopterin aldolase/epimerase/oxygenase: Rpic12D_0047.
8. 6-(Hydroxymethyl)-7,8-dihydropterin => 6-Hydroxymethyl-7,8-dihydropterin diphosphate. ATP + 6-(Hydroxymethyl)-7,8-dihydropterin <=> AMP + 6-Hydroxymethyl-7,8-dihydropterin diphosphate (R03503, EC 2.7.6.3). Catalysed by 2-amino-4-hydroxy-6-hydroxymethyldihydropteridine diphosphokinase: Rpic12D_2457.
9. From the product of step 7: 6-(Hydroxymethyl)-7,8-dihydropterin => Dihydropteroate. 6-(Hydroxymethyl)-7,8-dihydropterin + 4-Aminobenzoate <=> Dihydropteroate + H2O (R03066, EC 2.5.1.15). Catalysed by dihydropteroate synthase: Rpic12D_1720.
10. From the product of step 8: 6-Hydroxymethyl-7,8-dihydropterin diphosphate => Dihydropteroate. 6-Hydroxymethyl-7,8-dihydropterin diphosphate + 4-Aminobenzoate <=> Diphosphate + Dihydropteroate (R03067, EC 2.5.1.15). Catalysed by dihydropteroate synthase: Rpic12D_1720.
11. Dihydropteroate => Dihydrofolate. ATP + Dihydropteroate + L-Glutamate <=> ADP + Orthophosphate + Dihydrofolate (R02237, EC 6.3.2.12, 6.3.2.17). Catalysed by dihydrofolate synthase / folylpolyglutamate synthase: Rpic12D_1809.
12. Dihydrofolate <=> Tetrahydrofolate. Tetrahydrofolate + NAD+ <=> Dihydrofolate + NADH + H+ (R00936, EC 1.5.1.3). Catalysed by dihydrofolate reductase: Rpic12D_0888. Alternatively: Tetrahydrofolate + NADP+ <=> Dihydrofolate + NADPH + H+ (R00939, EC 1.5.1.3). Catalysed by dihydrofolate reductase: Rpic12D_0888.

## PreQ1 biosynthesis, GTP => 7-Aminomethyl-7-deazaguanine (module M00988, complete in this genome)
1. GTP => Formamidopyrimidine nucleoside triphosphate. Reaction R00428 (Rpic12D_2032), as in step 1 of module M00126.
2. Formamidopyrimidine nucleoside triphosphate => 2,5-Diaminopyrimidine nucleoside triphosphate. Reaction R05046 (Rpic12D_2032), as in step 2 of module M00126.
3. 2,5-Diaminopyrimidine nucleoside triphosphate => 2,5-Diamino-6-(5'-triphosphoryl-3',4'-trihydroxy-2'-oxopentyl)-amino-4-oxopyrimidine. Reaction R05048 (Rpic12D_2032), as in step 3 of module M00126.
4. 2,5-Diamino-6-(5'-triphosphoryl-3',4'-trihydroxy-2'-oxopentyl)-amino-4-oxopyrimidine => 7,8-Dihydroneopterin 3'-triphosphate. Reaction R04639 (Rpic12D_2032), as in step 4 of module M00126.
5. 7,8-Dihydroneopterin 3'-triphosphate => 6-Carboxy-5,6,7,8-tetrahydropterin. 7,8-Dihydroneopterin 3'-triphosphate + H2O <=> 6-Carboxy-5,6,7,8-tetrahydropterin + Acetaldehyde + Triphosphate (R09959, EC 4.1.2.50). Catalysed by 6-pyruvoyltetrahydropterin/6-carboxytetrahydropterin synthase: Rpic12D_1395.
6. 6-Carboxy-5,6,7,8-tetrahydropterin => 7-Carboxy-7-carbaguanine. 6-Carboxy-5,6,7,8-tetrahydropterin <=> 7-Carboxy-7-carbaguanine + Ammonia (R10002, EC 4.3.99.3). Catalysed by 7-carboxy-7-deazaguanine synthase: Rpic12D_1394.
7. 7-Carboxy-7-carbaguanine => 7-Cyano-7-carbaguanine. 2 ATP + Ammonia + 7-Carboxy-7-carbaguanine <=> 2 AMP + 2 Diphosphate + 7-Cyano-7-carbaguanine (R09978, EC 6.3.4.20). Catalysed by 7-cyano-7-deazaguanine synthase: Rpic12D_0731.
8. 7-Cyano-7-carbaguanine => 7-Aminomethyl-7-carbaguanine. 7-Aminomethyl-7-carbaguanine + 2 NADP+ <=> 7-Cyano-7-carbaguanine + 2 NADPH + 2 H+ (R07605, EC 1.7.1.13). Catalysed by 7-cyano-7-deazaguanine reductase: Rpic12D_0339.

## Molybdenum cofactor biosynthesis, GTP => molybdenum cofactor (module M00880, complete in this genome)
1. GTP => (8S)-3',8-Cyclo-7,8-dihydroguanosine 5'-triphosphate. GTP + S-Adenosyl-L-methionine + Reduced acceptor <=> (8S)-3',8-Cyclo-7,8-dihydroguanosine 5'-triphosphate + 5'-Deoxyadenosine + L-Methionine + Acceptor (R09394, EC 4.1.99.22). Catalysed by GTP 3',8-cyclase: Rpic12D_0969.
2. (8S)-3',8-Cyclo-7,8-dihydroguanosine 5'-triphosphate => Precursor Z. (8S)-3',8-Cyclo-7,8-dihydroguanosine 5'-triphosphate + H2O <=> Precursor Z + Diphosphate (R11372, EC 4.6.1.17). Catalysed by cyclic pyranopterin monophosphate synthase: Rpic12D_0468.
3. Precursor Z => Molybdopterin. Precursor Z + 2 Thiocarboxy-[sulfur-carrier protein] <=> Molybdopterin + 2 Sulfur-carrier protein (R09395, EC 2.8.1.12). Catalysed by molybdopterin synthase catalytic subunit: Rpic12D_1268.
4. Molybdopterin => Adenylated molybdopterin. ATP + Molybdopterin <=> Diphosphate + Adenylated molybdopterin (R09726, EC 2.7.7.75). Catalysed by molybdopterin adenylyltransferase: Rpic12D_0885.
5. Adenylated molybdopterin => Molybdoenzyme molybdenum cofactor. Adenylated molybdopterin + Molybdate <=> Molybdoenzyme molybdenum cofactor + AMP + H2O (R09735, EC 2.10.1.1). Catalysed by molybdopterin molybdotransferase: Rpic12D_0967, Rpic12D_1266.

## Further reactions
GTP => 2,5-Diamino-6-(5-phospho-D-ribosylamino)pyrimidin-4(3H)-one. GTP + 4 H2O <=> Formate + 2,5-Diamino-6-(5-phospho-D-ribosylamino)pyrimidin-4(3H)-one + 2 Orthophosphate (R00425, EC 3.5.4.25). Catalysed by 3,4-dihydroxy 2-butanone 4-phosphate synthase / GTP cyclohydrolase II: Rpic12D_0706.
7,8-Dihydroneopterin 3'-triphosphate => 6-Pyruvoyltetrahydropterin. 7,8-Dihydroneopterin 3'-triphosphate <=> 6-Pyruvoyltetrahydropterin + Triphosphate (R04286, EC 4.2.3.12). Catalysed by 6-pyruvoyltetrahydropterin/6-carboxytetrahydropterin synthase: Rpic12D_1395.
7,8-Dihydroneopterin => 7,8-Dihydroxanthopterin. 7,8-Dihydroneopterin + Oxygen <=> 7,8-Dihydroxanthopterin + Formate + Glycolaldehyde (R11037, EC 1.13.11.81). Catalysed by 7,8-dihydroneopterin aldolase/epimerase/oxygenase: Rpic12D_0047.
7,8-Dihydroneopterin <=> 7,8-Dihydromonapterin (R11073, EC 5.1.99.8). Catalysed by 7,8-dihydroneopterin aldolase/epimerase/oxygenase: Rpic12D_0047.
Dihydrofolate <=> Folate. Dihydrofolate + NAD+ <=> Folate + NADH + H+ (R02235, EC 1.5.1.3). Catalysed by dihydrofolate reductase: Rpic12D_0888.
Folate => Tetrahydrofolate. Tetrahydrofolate + 2 NAD+ <=> Folate + 2 NADH + 2 H+ (R00937, EC 1.5.1.3). Catalysed by dihydrofolate reductase: Rpic12D_0888.
Tetrahydrofolate <=> THF-L-glutamate. ATP + Tetrahydrofolate + L-Glutamate <=> ADP + Orthophosphate + THF-L-glutamate (R00942, EC 6.3.2.17). Catalysed by dihydrofolate synthase / folylpolyglutamate synthase: Rpic12D_1809.
Folate => Tetrahydrofolate. Tetrahydrofolate + 2 NADP+ <=> Folate + 2 NADPH + 2 H+ (R00940, EC 1.5.1.3). Catalysed by dihydrofolate reductase: Rpic12D_0888.
Dihydrofolate <=> Folate. Dihydrofolate + NADP+ <=> Folate + NADPH + H+ (R02236, EC 1.5.1.3). Catalysed by dihydrofolate reductase: Rpic12D_0888.
Tetrahydrobiopterin => 4a-Hydroxytetrahydrobiopterin. L-Phenylalanine + Tetrahydrobiopterin + Oxygen <=> L-Tyrosine + 4a-Hydroxytetrahydrobiopterin (R07211, EC 1.14.16.1). Catalysed by phenylalanine-4-hydroxylase: Rpic12D_3225.
4a-Hydroxytetrahydrobiopterin => Dihydrobiopterin. 4a-Hydroxytetrahydrobiopterin <=> Dihydrobiopterin + H2O (R04734, EC 4.2.1.96). Catalysed by 4a-hydroxytetrahydrobiopterin dehydratase: Rpic12D_3226.
7,8-Dihydrobiopterin => Tetrahydrobiopterin. Tetrahydrobiopterin + NADP+ <=> 7,8-Dihydrobiopterin + NADPH + H+ (R11765, EC 1.5.1.3). Catalysed by dihydrofolate reductase: Rpic12D_0888.
Molybdoenzyme molybdenum cofactor => Guanylyl molybdenum cofactor. Molybdoenzyme molybdenum cofactor + GTP <=> Guanylyl molybdenum cofactor + Diphosphate (R11581, EC 2.7.7.77). Catalysed by molybdenum cofactor guanylyltransferase: Rpic12D_0968.
Molybdoenzyme molybdenum cofactor => Cytidylyl molybdenum cofactor. Molybdoenzyme molybdenum cofactor + CTP <=> Cytidylyl molybdenum cofactor + Diphosphate (R11582, EC 2.7.7.76). Catalysed by molybdenum cofactor cytidylyltransferase: Rpic12D_3725.
Chorismate => 4-Amino-4-deoxychorismate. Chorismate + L-Glutamine <=> 4-Amino-4-deoxychorismate + L-Glutamate (R01716, EC 2.6.1.85). Catalysed by para-aminobenzoate synthetase / 4-amino-4-deoxychorismate lyase: Rpic12D_2462.
4-Amino-4-deoxychorismate => 4-Aminobenzoate. 4-Amino-4-deoxychorismate <=> 4-Aminobenzoate + Pyruvate (R05553, EC 4.1.3.38). Catalysed by para-aminobenzoate synthetase / 4-amino-4-deoxychorismate lyase: Rpic12D_2462.
THF-polyglutamate <=> THF-polyglutamate. ATP + THF-polyglutamate(n) + L-Glutamate <=> ADP + Orthophosphate + THF-polyglutamate(n+1) (R04241, EC 6.3.2.17). Catalysed by dihydrofolate synthase / folylpolyglutamate synthase: Rpic12D_1809.

## Modules complete in this genome
Tetrahydrofolate biosynthesis, GTP => THF (M00126)
Molybdenum cofactor biosynthesis, GTP => molybdenum cofactor (M00880)
PreQ1 biosynthesis, GTP => 7-Aminomethyl-7-deazaguanine (M00988)
